Pathway: alpha-Linolenic acid metabolism - Mycobacterium intracellulare subsp. yongonense
KEGG pathway myo00592
Organism: Mycobacterium intracellulare subsp. yongonense (Prokaryotes > Bacteria > Actinomycetota > Mycobacterium)
Genes are placed on KEGG's reference pathway by orthology. The organism may not use every step.
Class: Metabolism > Lipid metabolism

Reactions:
- OPC8-CoA => trans-2-Enoyl-OPC8-CoA. OPC8-CoA + FAD <=> trans-2-Enoyl-OPC8-CoA + FADH2 (R07888, EC 1.3.3.6). Catalysed by acyl-CoA oxidase: OEM_18240.
- 3-Oxo-OPC8-CoA => OPC6-CoA. OPC6-CoA + Acetyl-CoA <=> CoA + 3-Oxo-OPC8-CoA (R07891, EC 2.3.1.16). Catalysed by acetyl-CoA acyltransferase: OEM_11990, OEM_07820, OEM_40750, OEM_35520, OEM_07320, OEM_18700.
- OPC6-CoA => trans-2-Enoyl-OPC6-CoA. OPC6-CoA + FAD <=> trans-2-Enoyl-OPC6-CoA + FADH2 (R07892, EC 1.3.3.6). Catalysed by acyl-CoA oxidase: OEM_18240.
- 3-Oxo-OPC6-CoA => OPC4-CoA. OPC4-CoA + Acetyl-CoA <=> CoA + 3-Oxo-OPC6-CoA (R07895, EC 2.3.1.16). Catalysed by acetyl-CoA acyltransferase: OEM_11990, OEM_07820, OEM_40750, OEM_35520, OEM_07320, OEM_18700.
- OPC4-CoA => trans-2-Enoyl-OPC4-CoA. OPC4-CoA + FAD <=> trans-2-Enoyl-OPC4-CoA + FADH2 (R07896, EC 1.3.3.6). Catalysed by acyl-CoA oxidase: OEM_18240.
- 3-Oxo-OPC4-CoA => (+)-7-Isojasmonic acid CoA. (+)-7-Isojasmonic acid CoA + Acetyl-CoA <=> CoA + 3-Oxo-OPC4-CoA (R07899, EC 2.3.1.16). Catalysed by acetyl-CoA acyltransferase: OEM_11990, OEM_07820, OEM_40750, OEM_35520, OEM_07320, OEM_18700.
